Drug metabolism in Lactococcus garvieae I113
Subsystem of AGORA2 Lactococcus garvieae I113, a genome-scale metabolic model of Lactococcus garvieae I113, version 2.01. It holds 4 reactions and 3 genes.
Reactions are grouped by the subsystem they have in other AGORA2 strains.

1. Chloramphenicol Microbiota nitroreduction (CAP_NR)
   Chloramphenicol + H+ + NADPH ⇌ H2O + NADP+ + Nitrosochloramphenicol  (cytoplasm)
   Genes: 1229517.3.1345.peg or 1229517.3.280.peg

2. Clonazepam Microbiota nitroreduction (CZP_NR)
   Clonazepam + 3 H+ + 3 NADPH ⇌ 7-Aminoclonazepam + 2 H2O + 3 NADP+  (cytoplasm)
   Genes: 1229517.3.1345.peg or 1229517.3.280.peg

3. Cytidine Deaminase (Gemcitabine) (DFDCYTDD)
   Gemcitabine + H2O + H+ → 2,2-Difluorodeoxyuridine + Ammonium  (cytoplasm)
   Genes: 1229517.3.1896.peg

4. Nitrazepam Microbiota nitroreduction (NZP_NR)
   3 H+ + 3 NADPH + Nitrazepam, Benzalin, Neozepam ⇌ 7-Amino Nitrozepam + 2 H2O + 3 NADP+  (cytoplasm)
   Genes: 1229517.3.1345.peg or 1229517.3.280.peg